# Cardiolipin Biosynthesis CL(a-13:0/i-12:0/i-13:0/i-24:0)[rac] (SMP0375624)

Organism: Homo sapiens
Category: Metabolite Pathway / Metabolic

## Reactions among these elements
1. Dihydroxyacetone phosphate + NADH => Glycerol 3-phosphate + NAD; enzyme: Glycerol-3-phosphate dehydrogenase [NAD(+)], cytoplasmic (GPD1)
2. Anteisotridecanoyl-CoA + Glycerol 3-phosphate => Coenzyme A + LysoPA(a-13:0/0:0); enzyme: Glycerol-3-phosphate acyltransferase (GPAM)
3. LysoPA(a-13:0/0:0) + Isododecanoyl-CoA => PA(a-13:0/i-12:0) + Coenzyme A; enzyme: 1-Acyl-sn-glycerol-3-phosphate acyltransferase epsilon (AGPAT5)
4. Cytidine triphosphate + PA(a-13:0/i-12:0) => Pyrophosphate + CDP-DG(a-13:0/i-12:0); enzyme: Phosphatidate cytidylyltransferase 2 (CDS2)
5. CDP-DG(a-13:0/i-12:0) + Glycerol 3-phosphate => PGP(a-13:0/i-12:0) + Cytidine monophosphate; enzyme: CDP-diacylglycerol--glycerol-3-phosphate 3-phosphatidyltransferase, mitochondrial (PGS1)

## Proteins
Glycerol-3-phosphate dehydrogenase [NAD(+)], cytoplasmic (GPD1, P21695); 1-Acyl-sn-glycerol-3-phosphate acyltransferase epsilon (AGPAT5, Q9NUQ2); Phosphatidate cytidylyltransferase 2 (CDS2, O95674); CDP-diacylglycerol--glycerol-3-phosphate 3-phosphatidyltransferase, mitochondrial (PGS1, Q32NB8); Phosphatidylglycerophosphatase and protein-tyrosine phosphatase 1 (PTPMT1, Q8WUK0); Cardiolipin synthase (CRLS1, Q9UJA2)

## Metabolites
Anteisotridecanoyl-CoA; CDP-DG(a-13:0/i-12:0); CDP-DG(i-13:0/i-24:0); Cytidine monophosphate; Cytidine triphosphate; Dihydroxyacetone phosphate; Glycerol 3-phosphate; Isododecanoyl-CoA; LysoPA(a-13:0/0:0); NAD; NADH; PA(a-13:0/i-12:0); PG(16:0/16:0); PGP(a-13:0/i-12:0)

## Summary
Cardiolipin (CL) is an important component of the inner mitochondrial membrane where it constitutes about 20% of the total lipid composition. It is essential for the optimal function of numerous enzymes that are involved in mitochondrial energy metabolism (Wikipedia). Cardiolipin biosynthesis occurs mainly in the mitochondria, but there also exists an alternative synthesis route for CDP-diacylglycerol that takes place in the endoplasmic reticulum. This second route may supplement this pathway. All membrane-localized enzymes are coloured dark green in the image. First, dihydroxyacetone phosphate (or glycerone phosphate) from glycolysis is used by the cytosolic enzyme glycerol-3-phosphate dehydrogenase [NAD(+)] to synthesize sn-glycerol 3-phosphate. Second, the mitochondrial outer membrane enzyme glycerol-3-phosphate acyltransferase esterifies an acyl-group to the sn-1 position of sn-glycerol 3-phosphate to form 1-acyl-sn-glycerol 3-phosphate (lysophosphatidic acid or LPA). Third, the enzyme 1-acyl-sn-glycerol-3-phosphate acyltransferase converts LPA into phosphatidic acid (PA or 1,2-diacyl-sn-glycerol 3-phosphate) by esterifying an acyl-group to the sn-2 position of the glycerol backbone. PA is then transferred to the inner mitochondrial membrane to continue cardiolipin synthesis. Fourth, magnesium-dependent phosphatidate cytidylyltransferase catalyzes the conversion of PA into CDP-diacylglycerol. Fifth, CDP-diacylglycerol--glycerol-3-phosphate 3-phosphatidyltransferase synthesizes phosphatidylglycerophosphate (PGP). Sixth, phosphatidylglycerophosphatase and protein-tyrosine phosphatase dephosphorylates PGP to form phosphatidylglycerol (PG). Last, cardiolipin synthase catalyzes the synthesis of cardiolipin by transferring a phosphatidyl group from a second CDP-diacylglycerol to PG. It requires a divalent metal cation cofactor.

## References
PMID 16678169, PMID 21173190, PMID 22409430, PMID 16460752, PMID 24549054, PMID 7772607, PMID 14702039, PMID 17974005